# Chloroalkane and chloroalkene degradation - Acetobacter pasteurianus IFO 3283-26
KEGG pathway apx00625
Organism: Acetobacter pasteurianus IFO 3283-26 (Prokaryotes > Bacteria > Alphaproteobacteria > Acetobacter)
The steps and any description are KEGG's general ones. This genome's genes are matched to them by orthology.
Only part of this genome's gene assignments is listed here.
Class: Metabolism > Xenobiotics biodegradation and metabolism

## Reactions
  2-Chloroethanol => Chloroacetaldehyde. 2-Chloroethanol + 2 Ferricytochrome c <=> Chloroacetaldehyde + 2 Ferrocytochrome c + 2 H+ (R05285, EC 1.1.2.8). Catalysed by alcohol dehydrogenase (cytochrome c): APA26_22100.
  Chloroacetaldehyde => Chloroacetic acid. Chloroacetaldehyde + NAD+ + H2O <=> Chloroacetic acid + NADH + H+ (R05286, EC 1.2.1.3). Catalysed by aldehyde dehydrogenase (NAD+): APA26_20430.
  trans-3-Chloro-2-propene-1-ol => trans-3-Chloroallyl aldehyde. trans-3-Chloro-2-propene-1-ol + NAD+ <=> trans-3-Chloroallyl aldehyde + NADH + H+ (R05233, EC 1.1.1.1). Catalysed by S-(hydroxymethyl)glutathione dehydrogenase / alcohol dehydrogenase: APA26_12700; alcohol dehydrogenase, propanol-preferring: APA26_00250, APA26_08590.
  trans-3-Chloroallyl aldehyde => trans-3-Chloroacrylic acid. trans-3-Chloroallyl aldehyde + H2O <=> trans-3-Chloroacrylic acid + 2 H+ (R05237, EC 1.2.1.3). Catalysed by aldehyde dehydrogenase (NAD+): APA26_20430.
  cis-3-Chloro-2-propene-1-ol => cis-3-Chloroallyl aldehyde. cis-3-Chloro-2-propene-1-ol + NAD+ <=> cis-3-Chloroallyl aldehyde + NADH + H+ (R05234, EC 1.1.1.1). Catalysed by S-(hydroxymethyl)glutathione dehydrogenase / alcohol dehydrogenase: APA26_12700; alcohol dehydrogenase, propanol-preferring: APA26_00250, APA26_08590.
  cis-3-Chloroallyl aldehyde => cis-3-Chloroacrylic acid. cis-3-Chloroallyl aldehyde + H2O <=> cis-3-Chloroacrylic acid + 2 H+ (R05238, EC 1.2.1.3). Catalysed by aldehyde dehydrogenase (NAD+): APA26_20430.
